AGORA2 Enterococcus faecalis B5076: Purine synthesis
Organism: Enterococcus faecalis B5076
11 reactions and 12 genes.

- N6-(1,2-Dicarboxyethyl)-AMP ⇌ AMP + Fumarate in the cytosol. adenylsuccinate lyase (EC 4.3.2.2), encoded by SQU_RS14500.
- (S)-2-[5-Amino-1-(5-phospho-D-ribosyl)imidazole-4-carboxamido]succinate ⇌ 5-Amino-1-(5-Phospho-D-ribosyl)imidazole-4-carboxamide + Fumarate in the cytosol. adenylosuccinate lyase (EC 4.3.2.2), encoded by SQU_RS14500.
- 10-Formyltetrahydrofolate + 5-Amino-1-(5-Phospho-D-ribosyl)imidazole-4-carboxamide ⇌ 5-Formamido-1-(5-phospho-D-ribosyl)imidazole-4-carboxamide + 5,6,7,8-Tetrahydrofolate in the cytosol. Phosphoribosylaminoimidazolecarboxamide Formyltransferase (EC 2.1.2.3), encoded by 1157412.3.1638_12.peg.
- Water + IMP ⇌ 5-Formamido-1-(5-phospho-D-ribosyl)imidazole-4-carboxamide in the cytosol. IMP Cyclohydrolase (EC 2.1.2.3, 3.5.4.10), encoded by 1157412.3.1638_12.peg.
- L-glutamine + Water + 5-Phospho-alpha-D-ribose 1-diphosphate → L-glutamate + Diphosphate + 5-Phospho-beta-D-ribosylamine in the cytosol. Glutamine Phosphoribosyldiphosphate Amidotransferase (EC 2.4.2.14), encoded by 1157412.3.1641.peg.
- ATP + Glycine + 5-Phospho-beta-D-ribosylamine → ADP + N1-(5-Phospho-D-ribosyl)glycinamide + proton + hydrogenphosphate in the cytosol. phosphoribosylglycinamide synthetase (EC 6.3.4.13), encoded by 1157412.3.1637.peg.
- 10-Formyltetrahydrofolate + N1-(5-Phospho-D-ribosyl)glycinamide → N2-Formyl-N1-(5-phospho-D-ribosyl)glycinamide + proton + 5,6,7,8-Tetrahydrofolate in the cytosol. phosphoribosylglycinamide formyltransferase, irreversible (EC 2.1.2.2), encoded by 1157412.3.1639_3.peg.
- ATP + N2-Formyl-N1-(5-phospho-D-ribosyl)glycinamide + L-glutamine + Water → ADP + 2-(Formamido)-N1-(5-phospho-D-ribosyl)acetamidine + L-glutamate + proton + hydrogenphosphate in the cytosol. Phosphoribosylformylglycinamidine Synthase (EC 6.3.5.3), encoded by 1157412.3.1642_5.peg or 1157412.3.1643_6.peg or 1157412.3.1644_7.peg.
- ATP + 2-(Formamido)-N1-(5-phospho-D-ribosyl)acetamidine → ADP + 5-amino-1-(5-phospho-D-ribosyl)imidazole + 2 proton + hydrogenphosphate in the cytosol. phosphoribosylaminoimidazole synthase (EC 6.3.3.1), encoded by 1157412.3.1640_8.peg.
- 5-amino-1-(5-phospho-D-ribosyl)imidazole + ATP + Bicarbonate → 5-amino-1-(5-phospho-D-ribosyl)imidazole-4-carboxylate + ADP + proton + hydrogenphosphate in the cytosol. Phosphoribosylaminoimidazole carboxylase (EC 4.1.1.21), encoded by 1157412.3.1646_15.peg or 1157412.3.2076_15.peg.
- 5-amino-1-(5-phospho-D-ribosyl)imidazole-4-carboxylate + L-aspartate + ATP → (S)-2-[5-Amino-1-(5-phospho-D-ribosyl)imidazole-4-carboxamido]succinate + ADP + proton + hydrogenphosphate in the cytosol. phosphoribosylaminoimidazolesuccinocarboxamide synthase (EC 6.3.2.6), encoded by 1157412.3.1645_10.peg.

Genes: SQU_RS14500, 1157412.3.1638_12.peg, 1157412.3.1646_15.peg, 1157412.3.2076_15.peg, 1157412.3.1639_3.peg, 1157412.3.1641.peg, 1157412.3.1637.peg, 1157412.3.1640_8.peg, 1157412.3.1645_10.peg, 1157412.3.1642_5.peg, 1157412.3.1643_6.peg, 1157412.3.1644_7.peg